One subsystem of AGORA2 Streptococcus pneumoniae GA43265, a genome-scale metabolic model of Streptococcus pneumoniae GA43265, version 2.01: 4 reactions and 5 genes.

1. 4-Hydroxy-L-threonine synthase, EC 4.2.3.1
   Water + O-Phospho-4-hydroxy-L-threonine -> 4-Hydroxy-L-threonine + hydrogenphosphate  (cytosol)
   Genes: SPAR77_RS13105

2. Erythrose 4-phosphate dehydrogenase, EC 1.2.1.72
   D-Erythrose 4-phosphate + Water + Nicotinamide adenine dinucleotide <-> 4-Phospho-D-erythronate + 2 proton + Nicotinamide adenine dinucleotide - reduced  (cytosol)
   Genes: 760818.3.1953.peg

3. Pyridoxine biosynthesis glutamine amidotransferase, EC 2.4.2.-
   Glyceraldehyde 3-phosphate + L-glutamine + D-ribulose 5-phosphate(2-) -> L-glutamate + 3 Water + proton + hydrogenphosphate + Pyridoxal 5-phosphate  (cytosol)
   Genes: SPAR77_RS09975 or SPAR77_RS09980

4. Pyridoxal Kinase, EC 2.7.1.35
   ATP + Pyridoxal -> ADP + proton + Pyridoxal 5-phosphate  (cytosol)
   Genes: 760818.3.1542_12.peg

Genes: SPAR77_RS13105, 760818.3.1953.peg, SPAR77_RS09975, SPAR77_RS09980, 760818.3.1542_12.peg

Subsystem: Vitamin B6 metabolism